NAD de novo biosynthesis IV (anaerobic) in Roseibium suaedae
Subsystem of Roseibium_suaedae (AuReMe/HoloInteract), a genome-scale metabolic model of Roseibium suaedae. It holds 6 reactions and 6 genes.

- L-aspartate + fumarate -> H+ + 2-iminosuccinate + succinate in the cytosol. L-aspartate : fumarate oxidoreductase (deaminating), encoded by BUA94_RS03565.
- 2-iminosuccinate + glycerone phosphate -> quinolinate + 2 H2O + phosphate in the cytosol. quinolinate synthase NadA, encoded by BUA94_RS03560.
- 5-phospho-α-D-ribose 1-diphosphate + quinolinate + 2 H+ -> β-nicotinate D-ribonucleotide + diphosphate + CO2 in the cytosol. nicotinate-nucleotide diphosphorylase (carboxylating), encoded by (BUA94_RS20925) or (BUA94_RS03570).
- β-nicotinate D-ribonucleotide + ATP + H+ -> nicotinate adenine dinucleotide + diphosphate in the cytosol. nicotinate-nucleotide adenylyltransferase, encoded by BUA94_RS01385.
- ATP + nicotinate adenine dinucleotide + L-glutamine + H2O -> H+ + L-glutamate + AMP + diphosphate + NAD+ in the cytosol. NAD+ synthase, encoded by BUA94_RS16295.
- ammonium + ATP + nicotinate adenine dinucleotide -> H+ + AMP + diphosphate + NAD+ in the cytosol. NAD+ synthase, encoded by BUA94_RS16295.

Genes: BUA94_RS16295, BUA94_RS01385, BUA94_RS03560, BUA94_RS20925, BUA94_RS03570, BUA94_RS03565